One subsystem of AGORA2 Streptococcus pneumoniae GA18523, a genome-scale metabolic model of Streptococcus pneumoniae GA18523, version 2.01: 5 reactions and 5 genes.

1. Hydroxymethylglutaryl CoA synthase, EC 2.3.3.10
   CoA + H+ + Hydroxymethylglutaryl-CoA <=> Acetoacetyl-CoA + Acetyl-CoA + H2O  (cytosol)
   Genes: SPAR54_RS09360

2. Mevalonate Kinase (ATP) Cytosol
   ATP + (R)-mevalonate => (R)-5-phosphonatomevalonate(3-) + ADP + H+  (cytosol)
   Genes: SPAR54_RS05475

3. Phosphomevalonate Kinase, Cytosol
   (R)-5-phosphonatomevalonate(3-) + ATP => (R)-5-Diphosphomevalonate + ADP  (cytosol)
   Genes: SPAR54_RS05485

4. Diphosphomevalonate Decarboxylase, Cytosol
   (R)-5-Diphosphomevalonate + ATP => ADP + CO2 + Isopentenyl diphosphate + phosphate  (cytosol)
   Genes: SPAR54_RS05480

5. Isopentenyl-Diphosphate D-Isomerase, EC 5.3.3.2
   Isopentenyl diphosphate <=> Dimethylallyl diphosphate  (cytosol)
   Genes: SPAR54_RS05490

Genes: SPAR54_RS05480, SPAR54_RS09360, SPAR54_RS05490, SPAR54_RS05475, SPAR54_RS05485

Subsystem: Squalene and cholesterol synthesis